# Biosynthesis of various plant secondary metabolites - Rhodococcus sp. DK176
KEGG pathway rhde00999
Organism: Rhodococcus sp. DK176
Derived from the reference map by orthology, which does not show that the pathway is active here.
Only part of this genome's gene assignments is listed here.
Class: Metabolism > Biosynthesis of other secondary metabolites

## Reactions
* L-Methionine => S-Adenosyl-L-methionine. Orthophosphate + Diphosphate + S-Adenosyl-L-methionine <=> ATP + L-Methionine + H2O (R00177, EC 2.5.1.6). Catalysed by S-adenosylmethionine synthetase: metK (PSR88_36140).
